One subsystem of Generated by homology with MetaCyc database (JunGeng/Microbiota-D3), a genome-scale metabolic model of an organism or community that the file does not name: 4 reactions and 5 genes.

reaction | equation | compartment | EC | gene rule | PMID
polyisoprenyl-teichuronic acid--peptidoglycan teichuronic acid transferase | ditrans,octacis-undecaprenyldiphospho-[(N-acetyl-beta-D-glucosaminyl)-(1,4)-]-N-acetyl-alpha-D-muramoyl-L-alanyl-gamma-D-glutamyl-meso-2,6-diaminopimeloyl-D-alanyl-D-alanine + CPD-19352 + H2O → Bacillus-Teichuronic-Peptidoglycan + di-trans,octa-cis-undecaprenyl phosphate + 2 H+ + di-trans,octa-cis-undecaprenyl diphosphate | system | - | WP_003531435.1 or WP_117756066.1 | -
undecaprenyl-phosphate N-acetylgalactosaminyl 1-phosphate transferase;UDP-N-acetylgalactosamine-undecaprenyl-phosphate N-acetylgalactosaminephosphotransferase | UDP-N-acetyl-alpha-D-galactosamine + di-trans,octa-cis-undecaprenyl phosphate → N-acetyl-alpha-D-galactosaminyldiphospho-ditrans,octacis-undecaprenol + UMP | system | 2.7.8.40 | WP_003534169.1 | -
UDP-glucose 6-dehydrogenase;UDP-glucose dehydrogenase | UDP-alpha-D-glucose + 2 NAD+ + H2O → 2 NADH + 3 H+ + UDP-alpha-D-glucuronate | system | 1.1.1.22 | WP_003532667.1 | -
UDP-N-acetylglucosamine C4-epimerase;UDP-N-acetylgalactosamine 4-epimerase;UDP-N-acetylglucosamine 4-epimerase;UDP-N-acetylglucosamine 4'-epimerase;UDP-N-acetyl-glucosamine 4-epimerase | UDP-N-acetyl-alpha-D-glucosamine ⇌ UDP-N-acetyl-alpha-D-galactosamine | system | 5.1.3.7 | WP_003530610.1 | -

Subsystem: teichuronic acid biosynthesis (B. subtilis 168)